R_gnavus (DriesClose/Validation-PaRMMoSaHN): starch degradation V
Organism: an organism or community that the file does not name
12 reactions and 5 genes.

- Ribose 1-phosphate <=> ribose-5-phosphate in the cytosol. D-Ribose 1,5-phosphomutase (EC 5.4.2.7, 2.7.5.6), encoded by BPNJPA_00425 or BPNJPA_02975.
- alpha-D-Hexose 1-phosphate <=> alpha-D-Hexose 6-phosphate in the cytosol. alpha-D-Hexose 1-phosphate 1,6-phosphomutase (EC 5.4.2.2, 2.7.5.1), encoded by BPNJPA_02975.
- Phosphate + Starch => Glucose-1-phosphate + Amylose in the cytosol. 1,4-alpha-D-Glucan:orthophosphate alpha-D-glucosyltransferase (EC 2.4.1.1), encoded by BPNJPA_01015 or BPNJPA_03640.
- Glucose-1-phosphate <=> D-glucose-6-phosphate in the cytosol. alpha-D-Glucose 1-phosphate 1,6-phosphomutase (EC 5.4.2.2, 2.7.5.1), encoded by BPNJPA_02975.
- Phosphate + branching glycogen <=> Glucose-1-phosphate + glycogen(n-1)branch in the cytosol. glycogen phosphorylase (EC 2.4.1.1), encoded by BPNJPA_01015 or BPNJPA_03640.
- Glucose-1-phosphate <=> beta-D-Glucose 6-phosphate in the cytosol. alpha-D-glucose 1,6-phosphomutase (EC 5.4.2.2, 2.7.5.1), encoded by BPNJPA_02975.
- Maltose + Amylotriose <=> D-Glucose + Maltotetraose in the cytosol. Amylomaltase (maltotriose) (EC 2.4.1.25, 2.4.1.3), encoded by BPNJPA_01010.
- Maltose + Maltotetraose <=> D-Glucose + Maltopentaose in the cytosol. Amylomaltase (maltotetraose) (EC 2.4.1.25, 2.4.1.3), encoded by BPNJPA_01010.
- Maltose + Maltopentaose <=> D-Glucose + Maltohexaose in the cytosol. Amylomaltase (maltopentaose) (EC 2.4.1.25, 2.4.1.3), encoded by BPNJPA_01010.
- Maltose + Maltohexaose <=> D-Glucose + Maltoheptaose in the cytosol. Amylomaltase (maltohexaose) (EC 2.4.1.25, 2.4.1.3), encoded by BPNJPA_01010.
- Ribose 1-phosphate <=> alpha-D-Ribose 5-phosphate in the cytosol. D-Ribose 1,5-phosphomutase (EC 5.4.2.7, 2.7.5.6), encoded by BPNJPA_00425 or BPNJPA_02975.
- Phosphate + Dextrin => Glucose-1-phosphate + Amylose in the cytosol. R06185 (EC 2.4.1.1), encoded by BPNJPA_01015 or BPNJPA_03640.

Genes: BPNJPA_02975, BPNJPA_00425, BPNJPA_01015, BPNJPA_03640, BPNJPA_01010